# C5-Branched dibasic acid metabolism - Bifidobacterium longum BXY01
KEGG pathway blx00660
Organism: Bifidobacterium longum BXY01 (Prokaryotes > Bacteria > Actinomycetota > Bifidobacterium)
Genes are placed on KEGG's reference pathway by orthology. The organism may not use every step.
Class: Metabolism > Carbohydrate metabolism

Isoleucine biosynthesis, pyruvate => 2-oxobutanoate (module M00535, partly present):
1. Pyruvate => (R)-2-Methylmalate. Reaction R07399. No gene is listed for this step.
2. (R)-2-Methylmalate <=> 2-Methylmaleate. (R)-2-Methylmalate <=> 2-Methylmaleate + H2O (R03896, EC 4.2.1.35). Catalysed by 3-isopropylmalate/(R)-2-methylmalate dehydratase large subunit: GS08_09615; 3-isopropylmalate/(R)-2-methylmalate dehydratase small subunit: GS08_09610.
3. 2-Methylmaleate <=> D-erythro-3-Methylmalate. 2-Methylmaleate + H2O <=> D-erythro-3-Methylmalate (R03898, EC 4.2.1.35). Catalysed by 3-isopropylmalate/(R)-2-methylmalate dehydratase large subunit: GS08_09615; 3-isopropylmalate/(R)-2-methylmalate dehydratase small subunit: GS08_09610.
4. D-erythro-3-Methylmalate <=> 2-Oxobutanoate. 2-Oxobutanoate + CO2 + NADH + H+ <=> D-erythro-3-Methylmalate + NAD+ (R00994, EC 1.1.1.85). Catalysed by 3-isopropylmalate dehydrogenase: GS08_02335.

Further reactions:
  Pyruvate => (S)-2-Acetolactate. (S)-2-Acetolactate + CO2 <=> 2 Pyruvate (R00226, EC 2.2.1.6). Catalysed by acetolactate synthase I/II/III large subunit: GS08_01955; acetolactate synthase I/III small subunit: GS08_01950.
  (S)-2-Acetolactate => (R)-Acetoin. (S)-2-Acetolactate <=> (R)-Acetoin + CO2 (R02948, EC 4.1.1.5). Catalysed by acetolactate decarboxylase: GS08_09105.
  Itaconate <=> Itaconyl-CoA. ATP + Itaconate + CoA <=> ADP + Orthophosphate + Itaconyl-CoA (R02404, EC 6.2.1.5). Catalysed by succinyl-CoA synthetase alpha subunit: GS08_05420; succinyl-CoA synthetase beta subunit: GS08_05425.
